Cardiolipin Biosynthesis CL(16:0/i-20:0/23:0/24:0) (SMP0209155)

Organism: Homo sapiens
Category: Metabolic

Summary:
Cardiolipin (CL) is an important component of the inner mitochondrial membrane where it constitutes about 20% of the total lipid composition. It is essential for the optimal function of numerous enzymes that are involved in mitochondrial energy metabolism (Wikipedia). Cardiolipin biosynthesis occurs mainly in the mitochondria, but there also exists an alternative synthesis route for CDP-diacylglycerol that takes place in the endoplasmic reticulum. This second route may supplement this pathway. All membrane-localized enzymes are coloured dark green in the image. First, dihydroxyacetone phosphate (or glycerone phosphate) from glycolysis is used by the cytosolic enzyme glycerol-3-phosphate dehydrogenase [NAD(+)] to synthesize sn-glycerol 3-phosphate. Second, the mitochondrial outer membrane enzyme glycerol-3-phosphate acyltransferase esterifies an acyl-group to the sn-1 position of sn-glycerol 3-phosphate to form 1-acyl-sn-glycerol 3-phosphate (lysophosphatidic acid or LPA). Third, the enzyme 1-acyl-sn-glycerol-3-phosphate acyltransferase converts LPA into phosphatidic acid (PA or 1,2-diacyl-sn-glycerol 3-phosphate) by esterifying an acyl-group to the sn-2 position of the glycerol backbone. PA is then transferred to the inner mitochondrial membrane to continue cardiolipin synthesis. Fourth, magnesium-dependent phosphatidate cytidylyltransferase catalyzes the conversion of PA into CDP-diacylglycerol. Fifth, CDP-diacylglycerol--glycerol-3-phosphate 3-phosphatidyltransferase synthesizes phosphatidylglycerophosphate (PGP). Sixth, phosphatidylglycerophosphatase and protein-tyrosine phosphatase dephosphorylates PGP to form phosphatidylglycerol (PG). Last, cardiolipin synthase catalyzes the synthesis of cardiolipin by transferring a phosphatidyl group from a second CDP-diacylglycerol to PG. It requires a divalent metal cation cofactor.

References:
PMID 16678169, PMID 21173190, PMID 22409430, PMID 16460752, PMID 24549054, PMID 7772607, PMID 14702039, PMID 17974005